Pathway: Metabolic pathways - Thalassospira marina (part 9 of 9)
KEGG pathway thac01100
Organism: Thalassospira marina (Prokaryotes > Bacteria > Alphaproteobacteria > Thalassospira)
The steps and any description are KEGG's general ones. This genome's genes are matched to them by orthology.

[Further reactions]
- O-Acetyl-L-homoserine <=> L-Homocysteine. O-Acetyl-L-homoserine + Hydrogen sulfide <=> L-Homocysteine + Acetate (R01287, EC 2.5.1.49). Catalysed by O-acetylhomoserine (thiol)-lyase: CSC3H3_09815.
- Acyl-[acyl-carrier protein] <=> trans-2,3-Dehydroacyl-[acyl-carrier protein]. Acyl-[acyl-carrier protein] + NADP+ <=> trans-2,3-Dehydroacyl-[acyl-carrier protein] + NADPH + H+ (R01404, EC 1.3.1.10). Catalysed by enoyl-[acyl-carrier protein] reductase I: CSC3H3_06470, CSC3H3_18060.
- D-Xylose <=> D-Xylonolactone. D-Xylose + NAD+ <=> D-Xylonolactone + NADH + H+ (R01429, EC 1.1.1.175). Catalysed by D-xylose 1-dehydrogenase: CSC3H3_12605.
- Cob(I)alamin <=> Cobamide coenzyme. ATP + Cob(I)alamin <=> Triphosphate + Cobamide coenzyme (R01492, EC 2.5.1.17). Catalysed by cob(I)alamin adenosyltransferase: CSC3H3_16740; cob(I)alamin adenosyltransferase: cobO.
- Deoxycytidine <=> dCMP. dCMP + H2O <=> Deoxycytidine + Orthophosphate (R01664, EC 3.1.3.5, 3.1.3.89). Catalysed by 5'-nucleotidase: CSC3H3_10895; 5'/3'-nucleotidase: CSC3H3_09195; 5'-nucleotidase: CSC3H3_01145, CSC3H3_12840, CSC3H3_20640; 5'-nucleotidase / UDP-sugar diphosphatase: CSC3H3_08775.
- Pyridoxal <=> Pyridoxine. Pyridoxine + NADP+ <=> Pyridoxal + NADPH + H+ (R01708, EC 1.1.1.65). Catalysed by pyridoxine 4-dehydrogenase: CSC3H3_19115.
- Pyridoxal <=> Pyridoxamine. Pyridoxamine + H2O + Oxygen <=> Pyridoxal + Ammonia + Hydrogen peroxide (R01710, EC 1.4.3.5). Catalysed by pyridoxamine 5'-phosphate oxidase: pdxH.
- Pyridoxal <=> Pyridoxine. Pyridoxine + Oxygen <=> Pyridoxal + Hydrogen peroxide (R01711, EC 1.4.3.5). Catalysed by pyridoxamine 5'-phosphate oxidase: pdxH.
- (R)-S-Lactoylglutathione <=> (R)-Lactate. (R)-S-Lactoylglutathione + H2O <=> Glutathione + (R)-Lactate (R01736, EC 3.1.2.6). Catalysed by hydroxyacylglutathione hydrolase: gloB (CSC3H3_15665).
- O-Acetyl-L-homoserine <=> L-Homoserine. Acetyl-CoA + L-Homoserine <=> CoA + O-Acetyl-L-homoserine (R01776, EC 2.3.1.31). Catalysed by homoserine O-acetyltransferase/O-succinyltransferase: CSC3H3_16845.
- D-Glucosamine <=> D-Glucosamine 6-phosphate. ATP + D-Glucosamine <=> ADP + D-Glucosamine 6-phosphate (R01961, EC 2.7.1.8). Catalysed by glucosamine kinase: CSC3H3_09290.
- O-Acetyl-L-homoserine <=> L-Homocysteine. O-Acetyl-L-homoserine + Thiosulfate + Thioredoxin + H+ <=> L-Homocysteine + Sulfite + Thioredoxin disulfide + Acetate (R02026). Catalysed by cystathionine gamma-synthase: CSC3H3_07820; O-acetylhomoserine (thiol)-lyase: CSC3H3_09815.
- Imidazole-4-acetaldehyde <=> Imidazole-4-acetate. Imidazole-4-acetaldehyde + NAD+ + H2O <=> Imidazole-4-acetate + NADH + H+ (R04065, EC 1.2.1.3). Catalysed by aldehyde dehydrogenase (NAD+): CSC3H3_09855, CSC3H3_16215, CSC3H3_16395.
- Mannitol <=> D-Mannitol 1-phosphate. D-Mannitol 1-phosphate + H2O <=> Mannitol + Orthophosphate (R02167, EC 3.1.3.22). Catalysed by mannitol-1-/sugar-/sorbitol-6-phosphatase: CSC3H3_14300.
- Nicotinamide-beta-riboside <=> Nicotinamide. Nicotinamide-beta-riboside + Orthophosphate <=> Nicotinamide + alpha-D-Ribose 1-phosphate (R02294, EC 2.4.2.1). Catalysed by purine-nucleoside phosphorylase: CSC3H3_08805.
- Nicotinamide-beta-riboside <=> Nicotinamide D-ribonucleotide. Nicotinamide D-ribonucleotide + H2O <=> Nicotinamide-beta-riboside + Orthophosphate (R02323, EC 3.1.3.5). Catalysed by 5'-nucleotidase: CSC3H3_10895; 5'/3'-nucleotidase: CSC3H3_09195; 5'-nucleotidase / UDP-sugar diphosphatase: CSC3H3_08775.
- Nicotinamide D-ribonucleotide <=> NAD+. NAD+ + H2O <=> AMP + Nicotinamide D-ribonucleotide (R00103, EC 3.6.1.22, 3.6.1.9). Catalysed by NAD+ diphosphatase: CSC3H3_00505; nucleoside triphosphate diphosphatase: CSC3H3_09585.
- Nicotinamide D-ribonucleotide <=> NAD+. ATP + Nicotinamide D-ribonucleotide <=> Diphosphate + NAD+ (R00137, EC 2.7.7.18). Catalysed by nicotinate-nucleotide adenylyltransferase: CSC3H3_02285.
- Nicotinamide D-ribonucleotide <=> Nicotinamide. Nicotinamide D-ribonucleotide + Diphosphate <=> Nicotinamide + 5-Phospho-alpha-D-ribose 1-diphosphate (R01271, EC 2.4.2.12). Catalysed by nicotinamide phosphoribosyltransferase: CSC3H3_05250.
- Nicotinamide D-ribonucleotide <=> Nicotinate D-ribonucleotide. Nicotinamide D-ribonucleotide + H2O <=> Nicotinate D-ribonucleotide + Ammonia (R02322, EC 3.5.1.42). Catalysed by nicotinamide-nucleotide amidase: CSC3H3_10020.
- 2,4-Diketo-3-deoxy-L-fuconate <=> (S)-Lactate. 2,4-Diketo-3-deoxy-L-fuconate + H2O <=> (S)-Lactate + Pyruvate (R10691, EC 3.7.1.26). Catalysed by 2,4-didehydro-3-deoxy-L-rhamnonate hydrolase: CSC3H3_22010.
- Deoxycytidine <=> Deoxyuridine. Deoxycytidine + H2O <=> Deoxyuridine + Ammonia (R02485, EC 3.5.4.5). Catalysed by cytidine deaminase: cdd.
- Deoxyuridine <=> dUMP. ATP + Deoxyuridine <=> ADP + dUMP (R02099, EC 2.7.1.21). Catalysed by thymidine kinase: CSC3H3_08660.
- Deoxyuridine <=> dUMP. dUMP + H2O <=> Deoxyuridine + Orthophosphate (R02102, EC 3.1.3.5, 3.1.3.89). Catalysed by 5'-nucleotidase: CSC3H3_10895; 5'/3'-nucleotidase: CSC3H3_09195; 5'-nucleotidase: CSC3H3_01145, CSC3H3_12840, CSC3H3_20640; 5'-nucleotidase / UDP-sugar diphosphatase: CSC3H3_08775.
- Deoxyuridine <=> Uracil. Deoxyuridine + Orthophosphate <=> Uracil + 2-Deoxy-D-ribose 1-phosphate (R02484, EC 2.4.2.4, 2.4.2.1). Catalysed by thymidine phosphorylase: deoA; purine-nucleoside phosphorylase: CSC3H3_08805.
- (R)-Lactaldehyde <=> Methylglyoxal. (R)-Lactaldehyde + NAD+ <=> Methylglyoxal + NADH + H+ (R02527, EC 1.1.1.79). Catalysed by glyoxylate/hydroxypyruvate reductase: CSC3H3_19715.
- (R)-S-Lactoylglutathione <=> Methylglyoxal. (R)-S-Lactoylglutathione <=> Glutathione + Methylglyoxal (R02530, EC 4.4.1.5). Catalysed by lactoylglutathione lyase: CSC3H3_10140, CSC3H3_22865.
- beta-D-Fructose 6-phosphate <=> alpha-D-Glucose 6-phosphate. alpha-D-Glucose 6-phosphate <=> beta-D-Fructose 6-phosphate (R02740, EC 5.3.1.9). Catalysed by glucose-6-phosphate isomerase: CSC3H3_10505.
- 2-Deoxy-D-ribose 1-phosphate <=> 2-Deoxy-D-ribose 5-phosphate (R02749, EC 5.4.2.7). Catalysed by phosphopentomutase: CSC3H3_09425.
- 2-Deoxy-D-ribose 5-phosphate <=> D-Glyceraldehyde 3-phosphate. 2-Deoxy-D-ribose 5-phosphate <=> D-Glyceraldehyde 3-phosphate + Acetaldehyde (R01066, EC 4.1.2.4). Catalysed by deoxyribose-phosphate aldolase: deoC (CSC3H3_09430), deoC (CSC3H3_23585).
- 2-Deoxy-D-ribose 5-phosphate <=> Deoxyribose. 2-Deoxy-D-ribose 5-phosphate + ADP <=> Deoxyribose + ATP (R02750, EC 2.7.1.15, 2.7.1.229). Catalysed by ribokinase: rbsK; deoxyribokinase: rbsK (CSC3H3_23555).
- 3-Oxoacyl-[acyl-carrier protein] <=> (3R)-3-Hydroxyacyl-[acyl-carrier protein]. (3R)-3-Hydroxyacyl-[acyl-carrier protein] + NADP+ <=> 3-Oxoacyl-[acyl-carrier protein] + NADPH + H+ (R02767, EC 1.1.1.100). Catalysed by 3-oxoacyl-[acyl-carrier protein] reductase: CSC3H3_08205, CSC3H3_11840, CSC3H3_12415, CSC3H3_13430.
- (3R)-3-Hydroxyacyl-[acyl-carrier protein] <=> trans-2,3-Dehydroacyl-[acyl-carrier protein]. (3R)-3-Hydroxyacyl-[acyl-carrier protein] <=> trans-2,3-Dehydroacyl-[acyl-carrier protein] + H2O (R10208, EC 4.2.1.59). Catalysed by 3-hydroxyacyl-[acyl-carrier-protein] dehydratase: fabZ.
- UDP-N-acetylmuramoyl-L-alanine <=> UDP-N-acetylmuramoyl-L-alanyl-D-glutamate. ATP + UDP-N-acetylmuramoyl-L-alanine + D-Glutamate <=> ADP + Orthophosphate + UDP-N-acetylmuramoyl-L-alanyl-D-glutamate (R02783, EC 6.3.2.9). Catalysed by UDP-N-acetylmuramoylalanine--D-glutamate ligase: CSC3H3_14525.
- UDP-N-acetylmuramoyl-L-alanyl-gamma-D-glutamyl-L-lysine <=> UDPMurNAc(oyl-L-Ala-D-gamma-Glu-L-Lys-D-Ala-D-Ala). ATP + UDP-N-acetylmuramoyl-L-alanyl-gamma-D-glutamyl-L-lysine + D-Alanyl-D-alanine <=> ADP + Orthophosphate + UDPMurNAc(oyl-L-Ala-D-gamma-Glu-L-Lys-D-Ala-D-Ala) (R04573, EC 6.3.2.10). Catalysed by UDP-N-acetylmuramoyl-tripeptide--D-alanyl-D-alanine ligase: CSC3H3_14515.
- UDPMurNAc(oyl-L-Ala-D-gamma-Glu-L-Lys-D-Ala-D-Ala) <=> MurAc(oyl-L-Ala-D-gamma-Glu-L-Lys-D-Ala-D-Ala)-diphospho-undecaprenol. UDPMurNAc(oyl-L-Ala-D-gamma-Glu-L-Lys-D-Ala-D-Ala) + di-trans,poly-cis-Undecaprenyl phosphate <=> UMP + MurAc(oyl-L-Ala-D-gamma-Glu-L-Lys-D-Ala-D-Ala)-diphospho-undecaprenol (R05629, EC 2.7.8.13). Catalysed by phospho-N-acetylmuramoyl-pentapeptide-transferase: CSC3H3_14520.
- MurAc(oyl-L-Ala-D-gamma-Glu-L-Lys-D-Ala-D-Ala)-diphospho-undecaprenol <=> Undecaprenyl-diphospho-N-acetylmuramoyl-(N-acetylglucosamine)-L-alanyl-gamma-D-glutamyl-L-lysyl-D-alanyl-D-alanine. MurAc(oyl-L-Ala-D-gamma-Glu-L-Lys-D-Ala-D-Ala)-diphospho-undecaprenol + UDP-N-acetyl-alpha-D-glucosamine <=> Undecaprenyl-diphospho-N-acetylmuramoyl-(N-acetylglucosamine)-L-alanyl-gamma-D-glutamyl-L-lysyl-D-alanyl-D-alanine + UDP (R05662, EC 2.4.1.227). Catalysed by UDP-N-acetylglucosamine--N-acetylmuramyl-(pentapeptide) pyrophosphoryl-undecaprenol N-acetylglucosamine transferase: murG.
- XTP <=> Xanthosine 5'-phosphate. XTP + H2O <=> Xanthosine 5'-phosphate + Diphosphate (R02720, EC 3.6.1.66). Catalysed by XTP/dITP diphosphohydrolase: rdgB.
- Pantetheine <=> Pantetheine 4'-phosphate. ATP + Pantetheine <=> ADP + Pantetheine 4'-phosphate (R02971, EC 2.7.1.33). Catalysed by type I pantothenate kinase: CSC3H3_12575; type III pantothenate kinase: CSC3H3_10260.
- 3-Mercaptolactate <=> Mercaptopyruvate. 3-Mercaptolactate + NAD+ <=> Mercaptopyruvate + NADH + H+ (R03104, EC 1.1.1.27). Catalysed by L-lactate dehydrogenase: CSC3H3_21825.
- UDP-N-acetylmuramoyl-L-alanine <=> UDP-N-acetylmuramate. ATP + UDP-N-acetylmuramate + L-Alanine <=> ADP + Orthophosphate + UDP-N-acetylmuramoyl-L-alanine (R03193, EC 6.3.2.8). Catalysed by UDP-N-acetylmuramate--alanine ligase: CSC3H3_14540.
- O-Acetyl-L-homoserine <=> L-Cystathionine. O-Acetyl-L-homoserine + L-Cysteine <=> L-Cystathionine + Acetate (R03217, EC 2.5.1.48). Catalysed by cystathionine gamma-synthase: CSC3H3_07820.
- 4-Trimethylammoniobutanal <=> 4-Trimethylammoniobutanoate. 4-Trimethylammoniobutanal + NAD+ + H2O <=> 4-Trimethylammoniobutanoate + NADH + H+ (R03283, EC 1.2.1.3). Catalysed by aldehyde dehydrogenase (NAD+): CSC3H3_09855, CSC3H3_16215, CSC3H3_16395.
- 2-Carboxy-2,5-dihydro-5-oxofuran-2-acetate <=> 3-Carboxy-cis,cis-muconate (R03307, EC 5.5.1.2). Catalysed by 3-carboxy-cis,cis-muconate cycloisomerase: CSC3H3_10805, pcaB (CSC3H3_22745).
- 3-Carboxy-cis,cis-muconate <=> 3,4-Dihydroxybenzoate. 3,4-Dihydroxybenzoate + Oxygen <=> 3-Carboxy-cis,cis-muconate (R01631, EC 1.13.11.3). Catalysed by protocatechuate 3,4-dioxygenase, alpha subunit: pcaG (CSC3H3_10825); protocatechuate 3,4-dioxygenase, beta subunit: pcaH (CSC3H3_10830).
- 2-Carboxy-2,5-dihydro-5-oxofuran-2-acetate <=> 2-Oxo-2,3-dihydrofuran-5-acetate. 2-Carboxy-2,5-dihydro-5-oxofuran-2-acetate <=> 2-Oxo-2,3-dihydrofuran-5-acetate + CO2 (R03470, EC 4.1.1.44). Catalysed by 4-carboxymuconolactone decarboxylase: pcaC (CSC3H3_10835), CSC3H3_14330, CSC3H3_22815.
- 2',3'-Cyclic AMP <=> 3'-AMP. 2',3'-Cyclic AMP + H2O <=> 3'-AMP (R03537, EC 3.1.4.16). Catalysed by 2',3'-cyclic-nucleotide 2'-phosphodiesterase / 3'-nucleotidase: CSC3H3_16010; 2',3'-cyclic-nucleotide 2'-phosphodiesterase: CSC3H3_06860.
- 3'-AMP <=> Adenosine. 3'-AMP + H2O <=> Adenosine + Orthophosphate (R01562, EC 3.1.3.6). Catalysed by 2',3'-cyclic-nucleotide 2'-phosphodiesterase / 3'-nucleotidase: CSC3H3_16010; 5'/3'-nucleotidase: CSC3H3_09195.
- 2',3'-Cyclic UMP <=> 3'-UMP. 2',3'-Cyclic UMP + H2O <=> 3'-UMP (R03538, EC 3.1.4.16). Catalysed by 2',3'-cyclic-nucleotide 2'-phosphodiesterase / 3'-nucleotidase: CSC3H3_16010; 2',3'-cyclic-nucleotide 2'-phosphodiesterase: CSC3H3_06860.
- 3'-UMP <=> Uridine. 3'-UMP + H2O <=> Uridine + Orthophosphate (R01877, EC 3.1.3.6). Catalysed by 2',3'-cyclic-nucleotide 2'-phosphodiesterase / 3'-nucleotidase: CSC3H3_16010; 5'/3'-nucleotidase: CSC3H3_09195.
- Carbamate <=> Carbamoyl phosphate. ATP + Carbamate <=> ADP + Carbamoyl phosphate (R01395, EC 6.3.5.5). Catalysed by carbamoyl-phosphate synthase large subunit: CSC3H3_15120; carbamoyl-phosphate synthase small subunit: CSC3H3_15115.
- D-Allose 6-phosphate <=> D-Allulose 6-phosphate (R09030, EC 5.3.1.6). Catalysed by ribose 5-phosphate isomerase B: rpiB.
- 5,6-Dihydroxyindole <=> Indole-5,6-quinone. 2 5,6-Dihydroxyindole + Oxygen <=> 2 Indole-5,6-quinone + 2 H2O (R04884, EC 1.14.18.1). Catalysed by tyrosinase: CSC3H3_01670.
- 2-Dehydro-3-deoxy-L-fuconate <=> L-Fuconate. L-Fuconate <=> 2-Dehydro-3-deoxy-L-fuconate + H2O (R03688, EC 4.2.1.68). Catalysed by L-fuconate dehydratase: CSC3H3_21955.
- Phylloquinone <=> Phylloquinol. Phylloquinone + NADH + H+ <=> Phylloquinol + NAD+ (R03816, EC 1.6.5.2). Catalysed by NAD(P)H dehydrogenase (quinone): CSC3H3_02975; NAD(P)H dehydrogenase (quinone): CSC3H3_13605, CSC3H3_20255; NAD(P)H dehydrogenase (quinone): CSC3H3_06290.
- Glutaminyl-tRNA <=> L-Glutamyl-tRNA(Gln). Glutaminyl-tRNA + L-Glutamate + Orthophosphate + ADP <=> L-Glutamyl-tRNA(Gln) + L-Glutamine + ATP + H2O (R03905, EC 6.3.5.7). Catalysed by aspartyl-tRNA(Asn)/glutamyl-tRNA(Gln) amidotransferase subunit C: CSC3H3_08620.
- 2',3'-Cyclic CMP <=> 3'-CMP. 2',3'-Cyclic CMP + H2O <=> 3'-CMP (R03929, EC 3.1.4.16). Catalysed by 2',3'-cyclic-nucleotide 2'-phosphodiesterase / 3'-nucleotidase: CSC3H3_16010; 2',3'-cyclic-nucleotide 2'-phosphodiesterase: CSC3H3_06860.
- 3'-CMP <=> Cytidine. 3'-CMP + H2O <=> Cytidine + Orthophosphate (R02370, EC 3.1.3.6). Catalysed by 2',3'-cyclic-nucleotide 2'-phosphodiesterase / 3'-nucleotidase: CSC3H3_16010; 5'/3'-nucleotidase: CSC3H3_09195.
- 3-Hydroxyisovaleryl-CoA <=> 3-Methylcrotonyl-CoA. 3-Hydroxyisovaleryl-CoA <=> 3-Methylcrotonyl-CoA + H2O (R04137, EC 4.2.1.17). Catalysed by enoyl-CoA hydratase: CSC3H3_20495.
- (2S,3S)-3-Hydroxy-2-methylbutanoyl-CoA <=> 2-Methylbut-2-enoyl-CoA. (2S,3S)-3-Hydroxy-2-methylbutanoyl-CoA <=> 2-Methylbut-2-enoyl-CoA + H2O (R04204, EC 4.2.1.17). Catalysed by enoyl-CoA hydratase: CSC3H3_20495.
- 2-Methylbut-2-enoyl-CoA <=> (S)-2-Methylbutanoyl-CoA. (S)-2-Methylbutanoyl-CoA + Acceptor <=> 2-Methylbut-2-enoyl-CoA + Reduced acceptor (R03172, EC 1.3.8.1). Catalysed by butyryl-CoA dehydrogenase: CSC3H3_17730.
- (1E)-4-Oxobut-1-ene-1,2,4-tricarboxylate <=> (1E,3E)-4-Hydroxybuta-1,3-diene-1,2,4-tricarboxylate (R07839, EC 5.3.2.8). Catalysed by 4-oxalomesaconate tautomerase: CSC3H3_15795, CSC3H3_21875.
- 4-Carboxy-4-hydroxy-2-oxoadipate <=> (1E)-4-Oxobut-1-ene-1,2,4-tricarboxylate. 4-Carboxy-4-hydroxy-2-oxoadipate <=> (1E)-4-Oxobut-1-ene-1,2,4-tricarboxylate + H2O (R04478, EC 4.2.1.83). Catalysed by 4-oxalomesaconate hydratase: CSC3H3_15785.
- 5-Hydroxyindoleacetaldehyde <=> 5-Hydroxyindoleacetate. 5-Hydroxyindoleacetaldehyde + NAD+ + H2O <=> 5-Hydroxyindoleacetate + H+ + NADH (R04903, EC 1.2.1.3). Catalysed by aldehyde dehydrogenase (NAD+): CSC3H3_09855, CSC3H3_16215, CSC3H3_16395.
- L-Selenocysteine <=> L-Selenocystathionine. O-Phosphorylhomoserine + L-Selenocysteine <=> L-Selenocystathionine + Orthophosphate (R04944, EC 2.5.1.48). Catalysed by cystathionine gamma-synthase: CSC3H3_07820.
- L-Selenocystathionine <=> Selenohomocysteine. L-Selenocystathionine + H2O <=> Selenohomocysteine + Ammonia + Pyruvate (R04941, EC 4.4.1.13). Catalysed by cysteine-S-conjugate beta-lyase: metC, CSC3H3_16270, CSC3H3_22575.
- Selenohomocysteine <=> L-Selenomethionine. Selenohomocysteine + 5-Methyltetrahydropteroyltri-L-glutamate <=> L-Selenomethionine + Tetrahydropteroyltri-L-glutamate (R09365, EC 2.1.1.13, 2.1.1.14). Catalysed by 5-methyltetrahydrofolate--homocysteine methyltransferase: CSC3H3_14805, CSC3H3_14810; 5-methyltetrahydropteroyltriglutamate--homocysteine methyltransferase: CSC3H3_01200.
- L-Selenomethionine <=> Methaneselenol. L-Selenomethionine + H2O <=> Methaneselenol + Ammonia + 2-Oxobutanoate (R04770, EC 4.4.1.11). Catalysed by methionine-gamma-lyase: CSC3H3_17335.
- L-Selenomethionine <=> Selenomethionyl-tRNA(Met). ATP + L-Selenomethionine + tRNA(Met) <=> AMP + Diphosphate + Selenomethionyl-tRNA(Met) (R04773, EC 6.1.1.10). Catalysed by methionyl-tRNA synthetase: CSC3H3_09500.
- L-Selenocysteine <=> L-Selenocystathionine. O-Succinyl-L-homoserine + L-Selenocysteine <=> L-Selenocystathionine + Succinate (R04946, EC 2.5.1.48). Catalysed by cystathionine gamma-synthase: CSC3H3_07820.
- 2',3'-Cyclic GMP <=> Guanosine 3'-phosphate. 2',3'-Cyclic GMP + H2O <=> Guanosine 3'-phosphate (R05135, EC 3.1.4.16). Catalysed by 2',3'-cyclic-nucleotide 2'-phosphodiesterase / 3'-nucleotidase: CSC3H3_16010; 2',3'-cyclic-nucleotide 2'-phosphodiesterase: CSC3H3_06860.
- Guanosine 3'-phosphate <=> Guanosine. Guanosine 3'-phosphate + H2O <=> Guanosine + Orthophosphate (R02148, EC 3.1.3.6). Catalysed by 2',3'-cyclic-nucleotide 2'-phosphodiesterase / 3'-nucleotidase: CSC3H3_16010; 5'/3'-nucleotidase: CSC3H3_09195.
- trans-3-Chloroacrylic acid <=> trans-3-Chloroallyl aldehyde. trans-3-Chloroallyl aldehyde + H2O <=> trans-3-Chloroacrylic acid + 2 H+ (R05237, EC 1.2.1.3). Catalysed by aldehyde dehydrogenase (NAD+): CSC3H3_09855, CSC3H3_16215, CSC3H3_16395.
- trans-3-Chloroallyl aldehyde <=> trans-3-Chloro-2-propene-1-ol. trans-3-Chloro-2-propene-1-ol + NAD+ <=> trans-3-Chloroallyl aldehyde + NADH + H+ (R05233, EC 1.1.1.1). Catalysed by S-(hydroxymethyl)glutathione dehydrogenase / alcohol dehydrogenase: CSC3H3_17365; alcohol dehydrogenase, propanol-preferring: CSC3H3_11425, CSC3H3_15475.
- cis-3-Chloroacrylic acid <=> cis-3-Chloroallyl aldehyde. cis-3-Chloroallyl aldehyde + H2O <=> cis-3-Chloroacrylic acid + 2 H+ (R05238, EC 1.2.1.3). Catalysed by aldehyde dehydrogenase (NAD+): CSC3H3_09855, CSC3H3_16215, CSC3H3_16395.
- cis-3-Chloroallyl aldehyde <=> cis-3-Chloro-2-propene-1-ol. cis-3-Chloro-2-propene-1-ol + NAD+ <=> cis-3-Chloroallyl aldehyde + NADH + H+ (R05234, EC 1.1.1.1). Catalysed by S-(hydroxymethyl)glutathione dehydrogenase / alcohol dehydrogenase: CSC3H3_17365; alcohol dehydrogenase, propanol-preferring: CSC3H3_11425, CSC3H3_15475.
- Chloroacetic acid <=> Chloroacetaldehyde. Chloroacetaldehyde + NAD+ + H2O <=> Chloroacetic acid + NADH + H+ (R05286, EC 1.2.1.3). Catalysed by aldehyde dehydrogenase (NAD+): CSC3H3_09855, CSC3H3_16215, CSC3H3_16395.
- Chloroacetic acid <=> Glycolate. Chloroacetic acid + H2O <=> Glycolate + Hydrochloric acid (R05287, EC 3.8.1.2, 3.8.1.3). Catalysed by 2-haloacid dehalogenase: CSC3H3_06000, CSC3H3_10000; haloacetate dehalogenase: CSC3H3_03755.
- Cobalt-precorrin 3 <=> Cobalt-precorrin 4. Cobalt-precorrin 3 + S-Adenosyl-L-methionine <=> Cobalt-precorrin 4 + S-Adenosyl-L-homocysteine (R05809, EC 2.1.1.131). Catalysed by cobalt-precorrin 5A hydrolase / cobalt-factor III methyltransferase / precorrin-3B C17-methyltransferase: cobJ.
- L-Allothreonine <=> Glycine. L-Allothreonine <=> Glycine + Acetaldehyde (R06171, EC 4.1.2.48). Catalysed by threonine aldolase: CSC3H3_03655, CSC3H3_03660.
- (R,R)-Tartaric acid <=> 2-Hydroxy-3-oxosuccinate. (R,R)-Tartaric acid + NAD+ <=> 2-Hydroxy-3-oxosuccinate + NADH + H+ (R06180, EC 1.1.1.93). Catalysed by tartrate dehydrogenase/decarboxylase / D-malate dehydrogenase: CSC3H3_02650, CSC3H3_02660.
- FADH2 <=> FAD. FADH2 + NAD+ <=> FAD + NADH + H+ (R09748, EC 1.5.1.36). Catalysed by flavin-dependent trigonelline monooxygenase, reductase component: CSC3H3_22835.
- 1D-chiro-Inositol <=> 1-Keto-D-chiro-inositol. 1D-chiro-Inositol + NAD+ <=> 1-Keto-D-chiro-inositol + NADH + H+ (R09951, EC 1.1.1.369). Catalysed by myo-inositol 2-dehydrogenase / D-chiro-inositol 1-dehydrogenase: iolG.
- 2-Dehydro-3-deoxy-L-fuconate <=> 2,4-Diketo-3-deoxy-L-fuconate. 2-Dehydro-3-deoxy-L-fuconate + NAD+ <=> 2,4-Diketo-3-deoxy-L-fuconate + NADH + H+ (R10690, EC 1.1.1.434). Catalysed by 2-dehydro-3-deoxy-L-fuconate 4-dehydrogenase: CSC3H3_22005.
- (S)-2-Aminobutanoate <=> 2-Oxobutanoate. (S)-2-Aminobutanoate + 2-Oxoglutarate <=> 2-Oxobutanoate + L-Glutamate (R10991, EC 2.6.1.42). Catalysed by branched-chain amino acid aminotransferase: CSC3H3_04710, CSC3H3_09115, CSC3H3_15600.
- (S)-2-Aminobutanoate <=> gamma-L-Glutamyl-L-2-aminobutyrate. ATP + L-Glutamate + (S)-2-Aminobutanoate <=> ADP + Orthophosphate + gamma-L-Glutamyl-L-2-aminobutyrate (R10993, EC 6.3.2.2). Catalysed by glutamate---cysteine ligase: CSC3H3_03550.
- gamma-L-Glutamyl-L-2-aminobutyrate <=> Ophthalmate. ATP + gamma-L-Glutamyl-L-2-aminobutyrate + Glycine <=> ADP + Orthophosphate + Ophthalmate (R10994, EC 6.3.2.3). Catalysed by glutathione synthase: CSC3H3_19675.
- H. pylori KDO2-lipid IVA <=> Stearoyl-KDO2-lipid IVA. Octadecanoyl-[acyl-carrier protein] + H. pylori KDO2-lipid IVA <=> Stearoyl-KDO2-lipid IVA + Acyl-carrier protein (R12193, EC 2.3.1.-). Catalysed by Kdo2-lipid IVA lauroyltransferase/acyltransferase: CSC3H3_03390.
- Acyl-[acyl-carrier protein] <=> Acyl phosphate. Acyl-[acyl-carrier protein] + Orthophosphate <=> Acyl phosphate + Acyl-carrier protein (R12240, EC 2.3.1.274). Catalysed by phosphate acyltransferase: CSC3H3_09695.
- Acyl-[acyl-carrier protein] + Malonyl-[acyl-carrier protein] <=> 3-Oxoacyl-[acyl-carrier protein] + CO2 + Acyl-carrier protein (R02768, EC 2.3.1.179, 2.3.1.41). Catalysed by 3-oxoacyl-[acyl-carrier-protein] synthase I: CSC3H3_13420; 3-oxoacyl-[acyl-carrier-protein] synthase II: fabF, CSC3H3_13435.

[Other genes on the map]
- ccoN (CSC3H3_02155): cytochrome-c oxidase, cbb3-type subunit I [K00404; EC 7.1.1.9]
- ccoO (CSC3H3_02150): cytochrome-c oxidase, cbb3-type subunit II [K00405]
- ccoP (CSC3H3_02140): cytochrome-c oxidase, cbb3-type subunit III [K00406]
- CSC3H3_02145: CcoQ/FixQ family Cbb3-type cytochrome c oxidase assembly chaperone [K00407]
- petA (CSC3H3_15635): ubiquinol-cytochrome c reductase iron-sulfur subunit [K00411; EC 7.1.1.8]
- CSC3H3_15640: cytochrome b [K00412]
- CSC3H3_15645: cytochrome c1 [K00413]
- CSC3H3_12340: acyl-CoA desaturase [K00507; EC 1.14.19.1]
- CSC3H3_23110: acyl-CoA desaturase [K00507; EC 1.14.19.1]
- CSC3H3_20075: plasma-membrane proton-efflux P-type ATPase [K01535; EC 7.1.2.1]
- CSC3H3_02385: hypothetical protein [K02109]
- CSC3H3_01755: F0F1 ATP synthase subunit alpha [K02111; EC 7.1.2.2, 7.2.2.1]
- atpD (CSC3H3_01765): F0F1 ATP synthase subunit beta [K02112; EC 7.1.2.2, 7.2.2.1]
- CSC3H3_01750: F0F1 ATP synthase subunit delta [K02113]
- atpC (CSC3H3_01770): ATP synthase F1 subunit epsilon [K02114]
- CSC3H3_01760: F0F1 ATP synthase subunit gamma [K02115]
- CSC3H3_06880: cytochrome c oxidase assembly protein [K02258]
- CSC3H3_16535: cytochrome c oxidase assembly protein [K02258]
- ctaD (CSC3H3_16545): cytochrome c oxidase subunit I [K02274; EC 7.1.1.9]
- coxB (CSC3H3_16550): cytochrome c oxidase subunit II [K02275; EC 7.1.1.9]
- CSC3H3_16530: cytochrome c oxidase subunit 3 [K02276; EC 7.1.1.9]
- cyoC (CSC3H3_12460): cytochrome o ubiquinol oxidase subunit III [K02299]
- cyoD (CSC3H3_12455): cytochrome o ubiquinol oxidase subunit IV [K02300]
- CSC3H3_14505: penicillin-binding protein [K03587; EC 3.4.16.4]
- CSC3H3_06695: FAD-dependent oxidoreductase [K03885; EC 1.6.5.9]
- CSC3H3_00090: penicillin-binding protein [K05366; EC 2.4.99.28, 3.4.16.4]
- CSC3H3_00095: penicillin-binding protein [K05366; EC 2.4.99.28, 3.4.16.4]
- CSC3H3_11475: penicillin-binding protein [K05366; EC 2.4.99.28, 3.4.16.4]
- pbpC (CSC3H3_03750): penicillin-binding protein 1C [K05367; EC 2.4.99.28]
- mrdA (CSC3H3_05270): penicillin-binding protein 2 [K05515; EC 3.4.16.4]
- CSC3H3_09485: D-alanyl-D-alanine carboxypeptidase [K07258; EC 3.4.16.4]
- CSC3H3_11605: D-alanyl-D-alanine carboxypeptidase [K07258; EC 3.4.16.4]
- CSC3H3_17795: cytochrome c family protein [K08738]
- CSC3H3_05625: hypothetical protein [K24843]
- CSC3H3_23815: AcsD protein [K28704; EC 6.3.2.-]

[Modules complete in this genome]
- Valine/isoleucine biosynthesis, pyruvate => valine / 2-oxobutanoate => isoleucine (M00019)
- Serine biosynthesis, glycerate-3P => serine (M00020)
- Cysteine biosynthesis, serine => cysteine (M00021)
- Shikimate pathway, phosphoenolpyruvate + erythrose-4P => chorismate (M00022)
- Tryptophan biosynthesis, chorismate => tryptophan (M00023)
- Riboflavin biosynthesis, plants and bacteria, GTP => riboflavin/FMN/FAD (M00125)
- Tetrahydrofolate biosynthesis, GTP => THF (M00126)
- Histidine biosynthesis, PRPP => histidine (M00026)
- Ornithine biosynthesis, glutamate => ornithine (M00028)
- Pyrimidine degradation, uracil => beta-alanine, thymine => 3-aminoisobutanoate (M00046)
- De novo purine biosynthesis, PRPP + glutamine => IMP (M00048)
- Adenine ribonucleotide biosynthesis, IMP => ADP,ATP (M00049)
- Guanine ribonucleotide biosynthesis, IMP => GDP,GTP (M00050)
- Pyrimidine ribonucleotide biosynthesis, UMP => UDP/UTP,CDP/CTP (M00052)
- Cytochrome c oxidase, cbb3-type (M00156)
- Ectoine biosynthesis, aspartate => ectoine (M00033)
- Deoxyribonucleotide biosynthesis, ADP/GDP/CDP/UDP => dATP/dGTP/dCTP/dUTP (M00053)
- beta-Oxidation, acyl-CoA synthesis (M00086)
- ADP-LDmanHep biosynthesis, sedoheptulose-7P => ADP-LDmanHep (M00064)
- Histidine degradation, histidine => N-formiminoglutamate => glutamate (M00045)
- Succinate dehydrogenase, prokaryotes (M00149)
- Citrate cycle, first carbon oxidation, oxaloacetate => 2-oxoglutarate (M00010)
- Citrate cycle, second carbon oxidation, 2-oxoglutarate => oxaloacetate (M00011)
- Glycolysis, core module involving three-carbon compounds (M00002)
- Gluconeogenesis, oxaloacetate => fructose-6P (M00003)
- Pentose phosphate pathway (Pentose phosphate cycle) (M00004)
- PRPP biosynthesis, ribose-5P => PRPP (M00005)
- Pentose phosphate pathway, oxidative phase, glucose-6P => ribulose-5P (M00006)
- Glycolysis (Embden-Meyerhof pathway), glucose => pyruvate (M00001)
- NAD biosynthesis, aspartate => quinolinate => NAD (M00115)
- Glutathione biosynthesis, glutamate => glutathione (M00118)
- Pentose phosphate pathway, non-oxidative phase, fructose-6P => ribose-5P (M00007)
- Entner-Doudoroff pathway, glucose-6P => glyceraldehyde-3P + pyruvate (M00008)
- Citrate cycle (TCA cycle, Krebs cycle) (M00009)
- Proline biosynthesis, glutamate => proline (M00015)
- Lysine biosynthesis, succinyl-DAP pathway, aspartate => lysine (M00016)
- Methionine biosynthesis, aspartate => homoserine => methionine (M00017)
- Threonine biosynthesis, aspartate => homoserine => threonine (M00018)
- Coenzyme A biosynthesis, pantothenate => CoA (M00120)
- Cobalamin biosynthesis, cobyrinate a,c-diamide => cobalamin (M00122)
- Propanoyl-CoA metabolism, propanoyl-CoA => succinyl-CoA (M00741)
- Cytochrome bc1 complex respiratory unit (M00151)
- Cytochrome c oxidase, prokaryotes (M00155)
- Galactonate degradation, De Ley-Doudoroff pathway, galactonate => glycerate-3P (M00552)
- Betaine biosynthesis, choline => betaine (M00555)
- Glycine cleavage system (M00621)
- Cytochrome o ubiquinol oxidase (M00417)
- Isoleucine biosynthesis, threonine => 2-oxobutanoate => isoleucine (M00570)
- F-type ATPase, prokaryotes and chloroplasts (M00157)
- Leucine biosynthesis, 2-oxoisovalerate => 2-oxoisocaproate (M00432)
- Fatty acid biosynthesis, initiation (M00082)
- Fatty acid biosynthesis, elongation (M00083)
- Pyruvate oxidation, pyruvate => acetyl-CoA (M00307)
- beta-Oxidation (M00087)
- Phosphatidylcholine (PC) biosynthesis, PE => PC (M00091)
- Phosphatidylethanolamine (PE) biosynthesis, PA => PS => PE (M00093)
- CAM (Crassulacean acid metabolism), light (M00169)
- Arginine biosynthesis, ornithine => arginine (M00844)
- dTDP-L-Rha biosynthesis, Glc-1P => dTDP-L-Rha (M00793)
- Lipoic acid biosynthesis, plants and bacteria, octanoyl-ACP => dihydrolipoyl-E2/H (M00881)
- Molybdenum cofactor biosynthesis, GTP => molybdenum cofactor (M00880)
- Pyrimidine deoxyribonucleotide biosynthesis, UDP => dTTP (M00938)
- Proline degradation, proline => glutamate (M00970)
- Guanine ribonucleotide degradation, GMP => Urate (M00959)
- UDP-GlcNAc biosynthesis, prokaryotes, Fru-6P => UDP-GlcNAc (M00909)
- Adenine ribonucleotide degradation, AMP => Urate (M00958)
- Ectoine degradation, ectoine => aspartate (M00919)
- Thiamine salvage pathway, HMP/HET => TMP (M00899)
- UDP-MurNAc biosynthesis, Fru-6P => UDP-MurNAc (M00995)
- GDP-L-Fuc biosynthesis, GDP-Man => GDP-L-Fuc (M01016)
- PreQ1 biosynthesis, GTP => 7-Aminomethyl-7-deazaguanine (M00988)
- UDP-GlcA/GalA biosynthesis, UDP-Glc => UDP-GlcA => UDP-GalA (M00999)
- GDP-Man biosynthesis, Fru-6P => GDP-Man (M01000)

[Related pathways]
- Glycolysis / Gluconeogenesis; Citrate cycle (TCA cycle); Pentose phosphate pathway; Pentose and glucuronate interconversions; Fructose and mannose metabolism; Galactose metabolism; Ascorbate and aldarate metabolism; Fatty acid biosynthesis; Fatty acid degradation; Ubiquinone and other terpenoid-quinone biosynthesis; Oxidative phosphorylation; Arginine biosynthesis; Purine metabolism; Pyrimidine metabolism; Alanine, aspartate and glutamate metabolism; Glycine, serine and threonine metabolism; Monobactam biosynthesis; Cysteine and methionine metabolism; Valine, leucine and isoleucine degradation; Valine, leucine and isoleucine biosynthesis; Lysine biosynthesis; Lysine degradation; Arginine and proline metabolism; Carbapenem biosynthesis; Histidine metabolism; Tyrosine metabolism; Phenylalanine metabolism; Chlorocyclohexane and chlorobenzene degradation; Benzoate degradation; Fluorobenzoate degradation; Tryptophan metabolism; Phenylalanine, tyrosine and tryptophan biosynthesis; Novobiocin biosynthesis; beta-Alanine metabolism; Taurine and hypotaurine metabolism; Selenocompound metabolism; Cyanoamino acid metabolism; D-Amino acid metabolism; Glutathione metabolism; Starch and sucrose metabolism; Amino sugar and nucleotide sugar metabolism; Streptomycin biosynthesis; Polyketide sugar unit biosynthesis; Acarbose and validamycin biosynthesis; Lipopolysaccharide biosynthesis; O-Antigen nucleotide sugar biosynthesis; Exopolysaccharide biosynthesis; Peptidoglycan biosynthesis; Teichoic acid biosynthesis; Glycerolipid metabolism; Inositol phosphate metabolism; Glycerophospholipid metabolism; alpha-Linolenic acid metabolism; Pyruvate metabolism; Toluene degradation; Chloroalkane and chloroalkene degradation; Naphthalene degradation; Aminobenzoate degradation; Glyoxylate and dicarboxylate metabolism; Propanoate metabolism; Styrene degradation; Butanoate metabolism; C5-Branched dibasic acid metabolism; One carbon pool by folate; Methane metabolism; Thiamine metabolism; Riboflavin metabolism; Vitamin B6 metabolism; Nicotinate and nicotinamide metabolism; Pantothenate and CoA biosynthesis; Biotin metabolism; Lipoic acid metabolism; Folate biosynthesis; Porphyrin metabolism; Terpenoid backbone biosynthesis; Pinene, camphor and geraniol degradation; Nitrogen metabolism; Sulfur metabolism; Caprolactam degradation; Steroid degradation; Biosynthesis of various other secondary metabolites; Biosynthesis of various plant secondary metabolites; Biosynthesis of unsaturated fatty acids; Biosynthesis of siderophore group nonribosomal peptides
